Pathway: Glutathione metabolism - Escherichia coli O104:H4 2011C-3493 (EAEC)
KEGG pathway esl00480
Organism: Escherichia coli O104:H4 2011C-3493 (EAEC) (Prokaryotes > Bacteria > Enterobacteria > Escherichia)
Derived from the reference map by orthology, which does not show that the pathway is active here.
Class: Metabolism > Metabolism of other amino acids

Glutathione biosynthesis, glutamate => glutathione (module M00118, complete in this genome):
1) L-Glutamate => gamma-L-Glutamyl-L-cysteine. ATP + L-Glutamate + L-Cysteine <=> ADP + Orthophosphate + gamma-L-Glutamyl-L-cysteine (R00894, EC 6.3.2.2). Catalysed by glutamate---cysteine ligase: O3K_06115; glutamate---cysteine ligase / carboxylate-amine ligase: O3K_18710.
2) gamma-L-Glutamyl-L-cysteine => Glutathione. ATP + gamma-L-Glutamyl-L-cysteine + Glycine <=> ADP + Orthophosphate + Glutathione (R00497, EC 6.3.2.3). Catalysed by glutathione synthase: O3K_04715.

Further reactions:
* 5-Oxoproline => L-Glutamate. ATP + 5-Oxoproline + 2 H2O <=> ADP + Orthophosphate + L-Glutamate (R00251, EC 3.5.2.9). Catalysed by 5-oxoprolinase (ATP-hydrolysing) subunit A: O3K_18085; 5-oxoprolinase (ATP-hydrolysing) subunit B: O3K_18095; 5-oxoprolinase (ATP-hydrolysing) subunit C: O3K_18090.
* NADPH + Glutathione disulfide => NADP+ + Glutathione. 2 Glutathione + NADP+ <=> Glutathione disulfide + NADPH + H+ (R00115, EC 1.8.1.7). Catalysed by glutathione reductase (NADPH): O3K_01420.
* Glutathione => Glutathione disulfide. Hydrogen peroxide + 2 Glutathione <=> Glutathione disulfide + 2 H2O (R00274, EC 1.11.1.9). Catalysed by glutathione peroxidase: btuE (O3K_11680).
* Glutathione => Cys-Gly + L-Glutamate. Glutathione + H2O <=> Cys-Gly + L-Glutamate (R00494, EC 3.4.19.13). Catalysed by gamma-glutamyltranspeptidase / glutathione hydrolase: ggt (O3K_01830).
* Cys-Gly => Glycine + L-Cysteine. Cys-Gly + H2O <=> L-Cysteine + Glycine (R00899, EC 3.4.11.1, 3.4.11.2, 3.4.11.23, 3.4.13.-). Catalysed by leucyl aminopeptidase: O3K_22340; aminopeptidase N: pepN (O3K_16680); dipeptidase D: O3K_20280; PepB aminopeptidase: O3K_06800.
* Glutathione + L-Amino acid => (5-L-Glutamyl)-L-amino acid + Cys-Gly. Glutathione + L-Amino acid <=> Cys-Gly + (5-L-Glutamyl)-L-amino acid (R01262, EC 2.3.2.2). Catalysed by gamma-glutamyltranspeptidase / glutathione hydrolase: ggt.
* Spermidine + Glutathione => Glutathionylspermidine. ATP + Glutathione + Spermidine <=> ADP + Orthophosphate + Glutathionylspermidine (R01917, EC 6.3.1.8). Catalysed by glutathionylspermidine amidase/synthetase: O3K_03980.
* Glutathionylspermidine => Spermidine + Glutathione. Glutathionylspermidine + H2O <=> Glutathione + Spermidine (R01918, EC 3.5.1.78). Catalysed by glutathionylspermidine amidase/synthetase: O3K_03980.
* RX + Glutathione => R-S-Glutathione. RX + Glutathione <=> Halide + R-S-Glutathione (R03522, EC 2.5.1.18). Catalysed by glutathione S-transferase: O3K_12055, O3K_17155, O3K_07990.
* R-S-Glutathione => R-S-Cysteinylglycine + L-Glutamate. R-S-Glutathione + H2O <=> R-S-Cysteinylglycine + L-Glutamate (R03916, EC 2.3.2.2). Catalysed by gamma-glutamyltranspeptidase / glutathione hydrolase: ggt.
* R-S-Cysteinylglycine => S-Substituted L-cysteine + Glycine. R-S-Cysteinylglycine + H2O <=> S-Substituted L-cysteine + Glycine (R04951, EC 3.4.11.1, 3.4.11.2, 3.4.11.23, 3.4.13.-). Catalysed by leucyl aminopeptidase: O3K_22340; aminopeptidase N: pepN; dipeptidase D: O3K_20280; PepB aminopeptidase: O3K_06800.
* Glutathione <=> Cys-Gly + 5-Oxoproline (R11861, EC 4.3.2.7). Catalysed by glutathione-specific gamma-glutamylcyclotransferase: O3K_14550.
* NADP+ => NADPH. Isocitrate + NADP+ <=> 2-Oxoglutarate + CO2 + NADPH + H+ (R00267, EC 1.1.1.42). Catalysed by isocitrate dehydrogenase: O3K_14880.
* NADP+ => NADPH. 6-Phospho-D-gluconate + NADP+ <=> D-Ribulose 5-phosphate + CO2 + NADPH + H+ (R01528, EC 1.1.1.44). Catalysed by 6-phosphogluconate dehydrogenase: O3K_09270.
* NADP+ => NADPH. beta-D-Glucose 6-phosphate + NADP+ <=> D-Glucono-1,5-lactone 6-phosphate + NADPH + H+ (R02736, EC 1.1.1.363, 1.1.1.49). Catalysed by glucose-6-phosphate 1-dehydrogenase: O3K_10675.
* L-Ornithine => Putrescine. L-Ornithine <=> Putrescine + CO2 (R00670, EC 4.1.1.17). Catalysed by ornithine decarboxylase: O3K_04620, O3K_18185.
* Putrescine => Spermidine. S-Adenosylmethioninamine + Putrescine <=> 5'-Methylthioadenosine + Spermidine (R01920, EC 2.5.1.16). Catalysed by spermidine synthase: O3K_20960.
* Cadaverine => Aminopropylcadaverine. S-Adenosylmethioninamine + Cadaverine <=> 5'-Methylthioadenosine + Aminopropylcadaverine (R08359, EC 2.5.1.16). Catalysed by spermidine synthase: O3K_20960.

Modules complete in this genome:
* Glutathione biosynthesis, glutamate => glutathione (M00118)
